Steroid biosynthesis in Aspergillus fumigatus Af293
Subsystem of 1-D-2-2s-3 (bnsb-lab-iith/NAViFluX), a genome-scale metabolic model of Aspergillus fumigatus Af293. It holds 11 reactions and 18 genes.
The model file names no subsystems; reactions are grouped by the subsystem or pathway that their identifiers have in BiGG, VMH, KEGG or MetaCyc, so a group may be only a fragment of its pathway.

reaction | equation | compartment | EC | gene rule | PMID
R2534: (S)-2,3-Epoxysqualene mutase (cyclizing, lanosterol-forming) | (S)-2,3-epoxysqualene -> lanosterol | cytosol | 5.4.99.7 | erg7 or erg7B | -
R2533: lanosterol,[reduced NADPH---hemoprotein reductase]:oxygen oxidoreductase (14-methyl cleaving) | 3 NADPH + 3 oxygen + lanosterol -> 4 H2O + 3 NADP(+) + formate + 14-demethyllanosterol | cytosol | 1.14.14.154 | (cyp51A or cyp51B) and (AFUA_2G07940 or cprA) | -
R2521: ergosta-5,7,24(28)-trien-3beta-ol,NADPH:oxygen oxidoreductase (22,23-dehydrogenating) | NADP(+) + 5,7,24(28)-ergostatrienol -> NADPH + ergosta-5,7,22,24(28)-tetraen-3beta-ol | cytosol | 1.14.19.41 | - | -
R2539: 3beta-hydroxysteroid-4alpha-carboxylate 3-dehydrogenase (decarboxylating) | NADP(+) + 4alpha-Methylzymosterol-4-carboxylate -> CO2 + NADPH + 3-Keto-4-methylzymosterol | cytosol | 1.1.1.170 | AFUA_2G17400 or AFUA_2G15030 | -
R2525: 4alpha-methylzymosterol:NADP+ 3-oxidoreductase | NADPH + 3-Keto-4-methylzymosterol -> NADP(+) + 4alpha-methylzymosterol | cytosol | 1.1.1.270 | AFUA_4G11500 | -
R2530: 14-Demethyllanosterol,ferrocytochrome-b5:oxygen oxidoreductase (hydroxylating) | 2 NADPH + 2 oxygen + 14-demethyllanosterol -> 2 H2O + 2 NADP(+) + 4alpha-Methylzymosterol-4-carboxylate | cytosol | 1.14.18.9 | erg25B or erg25 | -
R2535: S-Adenosyl-L-methionine:zymosterol C-methyltransferase | S-adenosyl-L-methionine + zymosterol -> S-adenosyl-L-homocysteine + fecosterol | cytosol | 2.1.1.41 | erg6 or smt1 | -
R2531: C-8 sterol isomerase | fecosterol -> episterol | cytosol | 5.-.-.- | - | -
R2520: episterol,ferrocytochrome b5:oxygen oxidoreductase 5,6-dehydrogenating | NADP(+) [endoplasmic_reticulum] + episterol [endoplasmic_reticulum] -> NADPH [endoplasmic_reticulum] + 5,7,24(28)-ergostatrienol [endoplasmic_reticulum] | er | 1.14.19.20 | erg3A or erg3C | -
R2532: ergosterol:NADP+ Delta24(24(1))-oxidoreductase | NADPH [endoplasmic_reticulum] + ergosta-5,7,22,24(28)-tetraen-3beta-ol [endoplasmic_reticulum] -> NADP(+) [endoplasmic_reticulum] + ergosterol [endoplasmic_reticulum] | er | 1.3.1.71 | erg4 or erg4A | -
R2536: squalene,NADPH-hemoprotein:oxygen oxidoreductase (2,3-epoxidizing) | NADPH [endoplasmic_reticulum] + oxygen [endoplasmic_reticulum] + squalene [endoplasmic_reticulum] -> H2O [endoplasmic_reticulum] + NADP(+) [endoplasmic_reticulum] + (S)-2,3-epoxysqualene [endoplasmic_reticulum] | er | 1.14.14.17 | erg1 | -